# Metabolic pathways - Pseudoalteromonas sp. LC2018020214 (part 3 of 7)
KEGG pathway pslc01100
Organism: Pseudoalteromonas sp. LC2018020214 (Prokaryotes > Bacteria > other Gammaproteobacteria > Pseudoalteromonas)
The steps and any description are KEGG's general ones. This genome's genes are matched to them by orthology.

## NAD biosynthesis, aspartate => quinolinate => NAD (module M00115, complete in this genome)
4) Nicotinate D-ribonucleotide <=> Deamino-NAD+. ATP + Nicotinate D-ribonucleotide <=> Diphosphate + Deamino-NAD+ (R03005, EC 2.7.7.18). Catalysed by nicotinate-nucleotide adenylyltransferase: nadD (JG479_10930).
5) Deamino-NAD+ <=> NAD+. ATP + Deamino-NAD+ + Ammonia <=> AMP + Diphosphate + NAD+ (R00189, EC 6.3.1.5). Catalysed by NAD+ synthase: nadE (JG479_16125).

## Coenzyme A biosynthesis, pantothenate => CoA (module M00120, complete in this genome)
1) Pantothenate <=> D-4'-Phosphopantothenate. ATP + Pantothenate <=> ADP + D-4'-Phosphopantothenate (R03018, EC 2.7.1.33). Catalysed by type III pantothenate kinase: JG479_00600.
2) D-4'-Phosphopantothenate <=> (R)-4'-Phosphopantothenoyl-L-cysteine. CTP + D-4'-Phosphopantothenate + L-Cysteine <=> CMP + Diphosphate + (R)-4'-Phosphopantothenoyl-L-cysteine (R04231, EC 6.3.2.5). Catalysed by phosphopantothenoylcysteine decarboxylase / phosphopantothenate---cysteine ligase: coaBC (JG479_14160).
3) (R)-4'-Phosphopantothenoyl-L-cysteine <=> Pantetheine 4'-phosphate. (R)-4'-Phosphopantothenoyl-L-cysteine <=> Pantetheine 4'-phosphate + CO2 (R03269, EC 4.1.1.36). Catalysed by phosphopantothenoylcysteine decarboxylase / phosphopantothenate---cysteine ligase: coaBC.
4) Pantetheine 4'-phosphate <=> Dephospho-CoA. ATP + Pantetheine 4'-phosphate <=> Diphosphate + Dephospho-CoA (R03035, EC 2.7.7.3). Catalysed by pantetheine-phosphate adenylyltransferase: coaD (JG479_04015).
5) Dephospho-CoA <=> CoA. ATP + Dephospho-CoA <=> ADP + CoA (R00130, EC 2.7.1.24). Catalysed by dephospho-CoA kinase: coaE (JG479_14380).

## Biotin biosynthesis, pimeloyl-ACP/CoA => biotin (module M00123, complete in this genome)
1) Pimeloyl-[acyl-carrier protein] <=> 8-Amino-7-oxononanoate. Pimeloyl-[acyl-carrier protein] + L-Alanine <=> 8-Amino-7-oxononanoate + Acyl-carrier protein + CO2 (R10124, EC 2.3.1.47). Catalysed by 8-amino-7-oxononanoate synthase: JG479_08130.
2) New starting compound: Pimeloyl-CoA <=> 8-Amino-7-oxononanoate. Pimeloyl-CoA + L-Alanine <=> 8-Amino-7-oxononanoate + CoA + CO2 (R03210, EC 2.3.1.47). Catalysed by 8-amino-7-oxononanoate synthase: JG479_08130.
3) 8-Amino-7-oxononanoate <=> 7,8-Diaminononanoate. S-Adenosyl-L-methionine + 8-Amino-7-oxononanoate <=> S-Adenosyl-4-methylthio-2-oxobutanoate + 7,8-Diaminononanoate (R03231, EC 2.6.1.62). Catalysed by adenosylmethionine---8-amino-7-oxononanoate aminotransferase: bioA (JG479_08140).
4) 7,8-Diaminononanoate <=> Dethiobiotin. ATP + 7,8-Diaminononanoate + CO2 <=> ADP + Orthophosphate + Dethiobiotin (R03182, EC 6.3.3.3). Catalysed by dethiobiotin synthetase: bioD (JG479_08120).
5) Dethiobiotin <=> Biotin. Dethiobiotin + Sulfur donor + 2 S-Adenosyl-L-methionine + 2 e- + 2 H+ <=> Biotin + 2 L-Methionine + 2 5'-Deoxyadenosine (R01078, EC 2.8.1.6). Catalysed by biotin synthase: bioB (JG479_08135).

## Molybdenum cofactor biosynthesis, GTP => molybdenum cofactor (module M00880, complete in this genome)
1) GTP <=> (8S)-3',8-Cyclo-7,8-dihydroguanosine 5'-triphosphate. GTP + S-Adenosyl-L-methionine + Reduced acceptor <=> (8S)-3',8-Cyclo-7,8-dihydroguanosine 5'-triphosphate + 5'-Deoxyadenosine + L-Methionine + Acceptor (R09394, EC 4.1.99.22). Catalysed by GTP 3',8-cyclase: moaA (JG479_09180), moaA (JG479_17860).
2) (8S)-3',8-Cyclo-7,8-dihydroguanosine 5'-triphosphate <=> Precursor Z. (8S)-3',8-Cyclo-7,8-dihydroguanosine 5'-triphosphate + H2O <=> Precursor Z + Diphosphate (R11372, EC 4.6.1.17). Catalysed by cyclic pyranopterin monophosphate synthase: moaC (JG479_09165).
3) Precursor Z <=> Molybdopterin. Precursor Z + 2 Thiocarboxy-[sulfur-carrier protein] <=> Molybdopterin + 2 Sulfur-carrier protein (R09395, EC 2.8.1.12). Catalysed by molybdopterin synthase catalytic subunit: moaE (JG479_09155).
4) Molybdopterin <=> Adenylated molybdopterin. ATP + Molybdopterin <=> Diphosphate + Adenylated molybdopterin (R09726, EC 2.7.7.75). Catalysed by molybdopterin adenylyltransferase: moaB (JG479_09170).
5) Adenylated molybdopterin <=> Molybdoenzyme molybdenum cofactor. Adenylated molybdopterin + Molybdate <=> Molybdoenzyme molybdenum cofactor + AMP + H2O (R09735, EC 2.10.1.1). Catalysed by molybdopterin molybdotransferase: JG479_09230.

## Adenine ribonucleotide biosynthesis, IMP => ADP,ATP (module M00049, complete in this genome)
1) IMP <=> N6-(1,2-Dicarboxyethyl)-AMP. GTP + IMP + L-Aspartate <=> GDP + Orthophosphate + N6-(1,2-Dicarboxyethyl)-AMP (R01135, EC 6.3.4.4). Catalysed by adenylosuccinate synthase: JG479_14880.
2) N6-(1,2-Dicarboxyethyl)-AMP <=> AMP. N6-(1,2-Dicarboxyethyl)-AMP <=> Fumarate + AMP (R01083, EC 4.3.2.2). Catalysed by adenylosuccinate lyase: purB (JG479_08590).
3) AMP <=> ADP. ATP + AMP <=> 2 ADP (R00127, EC 2.7.4.3). Catalysed by adenylate kinase: adk (JG479_09890).
4) ADP <=> ATP. ATP + NDP <=> ADP + Nucleoside triphosphate (R00331, EC 2.7.4.6). Catalysed by nucleoside-diphosphate kinase: ndk.

## Polyamine biosynthesis, arginine => agmatine => putrescine => spermidine (module M00133, complete in this genome)
1) L-Arginine <=> Agmatine. L-Arginine <=> Agmatine + CO2 (R00566, EC 4.1.1.19). Catalysed by arginine decarboxylase: JG479_10405, speA (JG479_10635), speA (JG479_15380).
2) Agmatine <=> Putrescine. Agmatine + H2O <=> Putrescine + Urea (R01157, EC 3.5.3.11). Catalysed by agmatinase: speB (JG479_10630), JG479_18125.
3) New starting compound: S-Adenosyl-L-methionine <=> S-Adenosylmethioninamine. S-Adenosyl-L-methionine + H+ <=> S-Adenosylmethioninamine + CO2 (R00178, EC 4.1.1.50). Catalysed by S-adenosylmethionine decarboxylase: speD (JG479_01145).
4) S-Adenosylmethioninamine + Putrescine <=> Spermidine. S-Adenosylmethioninamine + Putrescine <=> 5'-Methylthioadenosine + Spermidine (R01920, EC 2.5.1.16). Catalysed by spermidine synthase: JG479_00220, JG479_00830, speE (JG479_15385), JG479_19870.

## CMP-KDO biosynthesis, ribulose-5P => CMP-KDO (module M00063, complete in this genome)
1) D-Ribulose 5-phosphate <=> D-Arabinose 5-phosphate. D-Arabinose 5-phosphate <=> D-Ribulose 5-phosphate (R01530, EC 5.3.1.13). Catalysed by arabinose-5-phosphate isomerase: JG479_02930.
2) D-Arabinose 5-phosphate <=> 3-Deoxy-D-manno-octulosonate 8-phosphate. 3-Deoxy-D-manno-octulosonate 8-phosphate + Orthophosphate <=> Phosphoenolpyruvate + D-Arabinose 5-phosphate + H2O (R03254, EC 2.5.1.55). Catalysed by 2-dehydro-3-deoxyphosphooctonate aldolase (KDO 8-P synthase): kdsA (JG479_10700).
3) 3-Deoxy-D-manno-octulosonate 8-phosphate <=> 3-Deoxy-D-manno-octulosonate. 3-Deoxy-D-manno-octulosonate 8-phosphate + H2O <=> 3-Deoxy-D-manno-octulosonate + Orthophosphate (R03350, EC 3.1.3.45). Catalysed by 3-deoxy-D-manno-octulosonate 8-phosphate phosphatase (KDO 8-P phosphatase): kdsC (JG479_02925).
4) 3-Deoxy-D-manno-octulosonate <=> CMP-3-deoxy-D-manno-octulosonate. CTP + 3-Deoxy-D-manno-octulosonate <=> Diphosphate + CMP-3-deoxy-D-manno-octulosonate (R03351, EC 2.7.7.38). Catalysed by 3-deoxy-manno-octulosonate cytidylyltransferase (CMP-KDO synthetase): kdsB (JG479_08395).

## Histidine degradation, histidine => N-formiminoglutamate => glutamate (module M00045, complete in this genome)
1) L-Histidine <=> Urocanate. L-Histidine <=> Urocanate + Ammonia (R01168, EC 4.3.1.3). Catalysed by histidine ammonia-lyase: hutH (JG479_01675).
2) Urocanate <=> 4-Imidazolone-5-propanoate. 4-Imidazolone-5-propanoate <=> Urocanate + H2O (R02914, EC 4.2.1.49). Catalysed by urocanate hydratase: hutU (JG479_01680).
3) 4-Imidazolone-5-propanoate <=> N-Formimino-L-glutamate. 4-Imidazolone-5-propanoate + H2O <=> N-Formimino-L-glutamate (R02288, EC 3.5.2.7). Catalysed by imidazolonepropionase: JG479_01690.
4) N-Formimino-L-glutamate <=> N-Formyl-L-glutamate. Reaction R02286. No gene is listed for this step.
5) N-Formyl-L-glutamate <=> L-Glutamate. Reaction R00525. No gene is listed for this step.
* Alternative to steps 4-5: N-Formimino-L-glutamate <=> L-Glutamate. N-Formimino-L-glutamate + H2O <=> L-Glutamate + Formamide (R02285, EC 3.5.3.8). Catalysed by formiminoglutamase: JG479_01700.

## Entner-Doudoroff pathway, glucose-6P => glyceraldehyde-3P + pyruvate (module M00008, complete in this genome)
1) beta-D-Glucose 6-phosphate <=> D-Glucono-1,5-lactone 6-phosphate. Reaction R02736 (zwf), as in step 1 of module M00004.
2) D-Glucono-1,5-lactone 6-phosphate <=> 6-Phospho-D-gluconate. Reaction R02035 (pgl), as in step 2 of module M00004.
3) 6-Phospho-D-gluconate <=> 2-Dehydro-3-deoxy-6-phospho-D-gluconate. 6-Phospho-D-gluconate <=> 2-Dehydro-3-deoxy-6-phospho-D-gluconate + H2O (R02036, EC 4.2.1.12). Catalysed by phosphogluconate dehydratase: JG479_07070.
4) 2-Dehydro-3-deoxy-6-phospho-D-gluconate <=> D-Glyceraldehyde 3-phosphate + Pyruvate (R05605, EC 4.1.2.14). Catalysed by 2-dehydro-3-deoxyphosphogluconate aldolase / (4S)-4-hydroxy-2-oxoglutarate aldolase: JG479_06815, eda (JG479_07075), eda (JG479_10435).

## Assimilatory sulfate reduction, sulfate => H2S (module M00176, complete in this genome)
1) Sulfate <=> Adenylyl sulfate. ATP + Sulfate <=> Diphosphate + Adenylyl sulfate (R00529, EC 2.7.7.4). Catalysed by sulfate adenylyltransferase subunit 1: cysN (JG479_01185), cysN (JG479_02540); sulfate adenylyltransferase subunit 2: cysD (JG479_01190), cysD (JG479_02535).
2) Adenylyl sulfate <=> 3'-Phosphoadenylyl sulfate. ATP + Adenylyl sulfate <=> ADP + 3'-Phosphoadenylyl sulfate (R00509, EC 2.7.1.25). Catalysed by adenylylsulfate kinase: cysC (JG479_01175), cysC (JG479_02550).
3) 3'-Phosphoadenylyl sulfate <=> Sulfite. Thioredoxin + 3'-Phosphoadenylyl sulfate <=> Thioredoxin disulfide + Sulfite + Adenosine 3',5'-bisphosphate (R02021, EC 1.8.4.8). Catalysed by phosphoadenosine phosphosulfate reductase: JG479_00740.
4) Sulfite <=> Hydrogen sulfide. Hydrogen sulfide + 3 NADP+ + 3 H2O <=> Sulfite + 3 NADPH + 3 H+ (R00858, EC 1.8.1.2). Catalysed by sulfite reductase (NADPH) flavoprotein alpha-component: JG479_00730; sulfite reductase (NADPH) hemoprotein beta-component: cysI (JG479_00735).

## Glycine cleavage system (module M00621, complete in this genome)
1) Glycine + Lipoylprotein <=> [Protein]-S8-aminomethyldihydrolipoyllysine + CO2 (R03425, EC 1.4.4.2). Catalysed by glycine cleavage system P protein (glycine dehydrogenase): gcvP (JG479_03330).
2) [Protein]-S8-aminomethyldihydrolipoyllysine + Tetrahydrofolate <=> Dihydrolipoylprotein + 5,10-Methylenetetrahydrofolate + Ammonia (R04125, EC 2.1.2.10). Catalysed by glycine cleavage system T protein (aminomethyltransferase): gcvT (JG479_03320).
3) Dihydrolipoylprotein <=> Lipoylprotein. Dihydrolipoylprotein + NAD+ <=> Lipoylprotein + NADH + H+ (R03815, EC 1.8.1.4). Catalysed by dihydrolipoyl dehydrogenase: JG479_04340, lpdA.
4) From the substrate of step 2: Glycine + Tetrahydrofolate <=> Ammonia + 5,10-Methylenetetrahydrofolate. Glycine + Tetrahydrofolate + NAD+ <=> 5,10-Methylenetetrahydrofolate + Ammonia + CO2 + NADH + H+ (R01221, EC 1.4.1.27). Catalysed by glycine cleavage system P protein (glycine dehydrogenase): gcvP; dihydrolipoyl dehydrogenase: JG479_04340, lpdA; glycine cleavage system T protein (aminomethyltransferase): gcvT; glycine cleavage system H protein: gcvH (JG479_03325).

## Galactose degradation, Leloir pathway, galactose => alpha-D-glucose-1P (module M00632, complete in this genome)
1) D-Galactose <=> alpha-D-Galactose (R10619, EC 5.1.3.3). Catalysed by aldose 1-epimerase: JG479_00905, JG479_08935.
2) alpha-D-Galactose <=> alpha-D-Galactose 1-phosphate. ATP + alpha-D-Galactose <=> ADP + alpha-D-Galactose 1-phosphate (R01092, EC 2.7.1.6). Catalysed by galactokinase: galK (JG479_01070).
3) alpha-D-Galactose 1-phosphate + UDP-glucose <=> UDP-alpha-D-galactose + D-Glucose 1-phosphate. UDP-glucose + alpha-D-Galactose 1-phosphate <=> D-Glucose 1-phosphate + UDP-alpha-D-galactose (R00955, EC 2.7.7.12). Catalysed by UDPglucose--hexose-1-phosphate uridylyltransferase: JG479_01075.
4) UDP-alpha-D-galactose <=> UDP-glucose. UDP-glucose <=> UDP-alpha-D-galactose (R00291, EC 5.1.3.2). Catalysed by UDP-glucose 4-epimerase: galE (JG479_01080), galE (JG479_02690).

## Leucine biosynthesis, 2-oxoisovalerate => 2-oxoisocaproate (module M00432, complete in this genome)
1) 3-Methyl-2-oxobutanoic acid + Acetyl-CoA <=> alpha-Isopropylmalate. alpha-Isopropylmalate + CoA <=> Acetyl-CoA + 3-Methyl-2-oxobutanoic acid + H2O (R01213, EC 2.3.3.13). Catalysed by 2-isopropylmalate synthase: leuA (JG479_00700).
2) alpha-Isopropylmalate => (2R,3S)-3-Isopropylmalate. alpha-Isopropylmalate <=> 2-Isopropylmaleate + H2O (R03968, EC 4.2.1.33). Catalysed by 3-isopropylmalate/(R)-2-methylmalate dehydratase large subunit: leuC (JG479_00710); 3-isopropylmalate/(R)-2-methylmalate dehydratase small subunit: leuD (JG479_00715). Then: (2R,3S)-3-Isopropylmalate <=> 2-Isopropylmaleate + H2O (R04001, EC 4.2.1.33). Catalysed by 3-isopropylmalate/(R)-2-methylmalate dehydratase large subunit: leuC; 3-isopropylmalate/(R)-2-methylmalate dehydratase small subunit: leuD.
3) (2R,3S)-3-Isopropylmalate <=> 4-Methyl-2-oxopentanoate. (2R,3S)-3-Isopropylmalate + NAD+ <=> (2S)-2-Isopropyl-3-oxosuccinate + NADH + H+ (R04426, EC 1.1.1.85). Catalysed by 3-isopropylmalate dehydrogenase: leuB (JG479_00705). Then: 4-Methyl-2-oxopentanoate + CO2 <=> (2S)-2-Isopropyl-3-oxosuccinate (R01652). Non-enzymatic.

## Fatty acid biosynthesis, initiation (module M00082, complete in this genome)
1) Acetyl-CoA <=> Malonyl-CoA. ATP + Acetyl-CoA + HCO3- <=> ADP + Orthophosphate + Malonyl-CoA (R00742, EC 6.4.1.2). Catalysed by acetyl-CoA carboxylase, biotin carboxylase subunit: accC (JG479_01030); acetyl-CoA carboxylase carboxyl transferase subunit alpha: accA (JG479_05315); acetyl-CoA carboxylase carboxyl transferase subunit beta: JG479_04990; acetyl-CoA carboxylase biotin carboxyl carrier protein: JG479_01025.
2) Malonyl-CoA <=> Malonyl-[acyl-carrier protein]. Malonyl-CoA + Acyl-carrier protein <=> CoA + Malonyl-[acyl-carrier protein] (R01626, EC 2.3.1.39). Catalysed by [acyl-carrier-protein] S-malonyltransferase: fabD (JG479_06450).
3) From the substrate of step 1: Acetyl-CoA <=> Acetyl-[acyl-carrier protein]. Reaction R01624. No gene is listed for this step.
4) Acetyl-[acyl-carrier protein] + Malonyl-[acyl-carrier protein] <=> Acetoacetyl-[acp]. Reaction R04355 (fabB, fabF), as in step 1 of module M00083.
* Alternative to steps 3-4: Acetyl-CoA + Malonyl-[acyl-carrier protein] <=> Acetoacetyl-[acp]. Acetyl-CoA + Malonyl-[acyl-carrier protein] <=> Acetoacetyl-[acp] + CoA + CO2 (R10707, EC 2.3.1.180). Catalysed by 3-oxoacyl-[acyl-carrier-protein] synthase III: JG479_18205; acetoacetyl-[acyl-carrier protein] synthase: JG479_07180.

## dTDP-L-Rha biosynthesis, Glc-1P => dTDP-L-Rha (module M00793, complete in this genome)
1) D-Glucose 1-phosphate <=> dTDP-glucose. dTTP + D-Glucose 1-phosphate <=> Diphosphate + dTDP-glucose (R02328, EC 2.7.7.24). Catalysed by glucose-1-phosphate thymidylyltransferase: rfbA (JG479_02375).
2) dTDP-glucose <=> dTDP-4-oxo-6-deoxy-D-glucose. dTDP-glucose <=> dTDP-4-oxo-6-deoxy-D-glucose + H2O (R06513, EC 4.2.1.46). Catalysed by dTDP-glucose 4,6-dehydratase: rfbB (JG479_02390).
3) dTDP-4-oxo-6-deoxy-D-glucose <=> dTDP-4-dehydro-beta-L-rhamnose (R06514, EC 5.1.3.13). Catalysed by dTDP-4-dehydrorhamnose 3,5-epimerase: rfbC (JG479_02380).
4) dTDP-4-dehydro-beta-L-rhamnose <=> dTDP-L-rhamnose. dTDP-L-rhamnose + NADP+ <=> dTDP-4-dehydro-beta-L-rhamnose + NADPH + H+ (R02777, EC 1.1.1.133). Catalysed by dTDP-4-dehydrorhamnose reductase: rfbD (JG479_02385).

## Glycogen biosynthesis, glucose-1P => glycogen/starch (module M00854, complete in this genome)
1) D-Glucose 1-phosphate <=> UDP-glucose. UTP + D-Glucose 1-phosphate <=> Diphosphate + UDP-glucose (R00289, EC 2.7.7.9). Catalysed by UTP--glucose-1-phosphate uridylyltransferase: galU (JG479_02560), galU (JG479_04295), galU (JG479_06525), galU (JG479_14250).
2) UDP-glucose <=> Amylose. Reaction R00292. No gene is listed for this step.
3) From the substrate of step 1: D-Glucose 1-phosphate <=> ADP-glucose. ATP + D-Glucose 1-phosphate <=> Diphosphate + ADP-glucose (R00948, EC 2.7.7.27). Catalysed by glucose-1-phosphate adenylyltransferase: glgC (JG479_17420).
4) ADP-glucose <=> Amylose. ADP-glucose + Amylose <=> ADP + Amylose (R02421, EC 2.4.1.21). Catalysed by starch synthase: JG479_17415.
5) Amylose <=> Starch (R02110, EC 2.4.1.18). Catalysed by 1,4-alpha-glucan branching enzyme: glgB (JG479_17435).

## Lipoic acid biosynthesis, plants and bacteria, octanoyl-ACP => dihydrolipoyl-E2/H (module M00881, complete in this genome)
1) Octanoyl-[acp] <=> [Lipoyl-carrier protein E2]-N6-octanoyl-L-lysine. Octanoyl-[acp] + Lipoyl-carrier protein E2 <=> [Lipoyl-carrier protein E2]-N6-octanoyl-L-lysine + Acyl-carrier protein (R12427, EC 2.3.1.181). Catalysed by lipoyl(octanoyl) transferase: lipB (JG479_10970).
2) [Lipoyl-carrier protein E2]-N6-octanoyl-L-lysine <=> Enzyme N6-(dihydrolipoyl)lysine. [Lipoyl-carrier protein E2]-N6-octanoyl-L-lysine + [Fe-S] cluster scaffold protein carrying a [4Fe-4S]2+ cluster + 2 S-Adenosyl-L-methionine + 2 Reduced [2Fe-2S] ferredoxin + 8 H+ <=> Enzyme N6-(dihydrolipoyl)lysine + [Fe-S] cluster scaffold protein + 2 Hydrogen sulfide + 4 Fe2+ + 2 L-Methionine + 2 5'-Deoxyadenosine + 2 Oxidized [2Fe-2S] ferredoxin (R12423, EC 2.8.1.8). Catalysed by lipoyl synthase: lipA (JG479_10975).
3) From the substrate of step 1: Octanoyl-[acp] <=> [Glycine cleavage system H]-N6-octanoyl-L-lysine. Octanoyl-[acp] + Glycine cleavage system H <=> [Glycine cleavage system H]-N6-octanoyl-L-lysine + Acyl-carrier protein (R12428, EC 2.3.1.181). Catalysed by lipoyl(octanoyl) transferase: lipB.
4) [Glycine cleavage system H]-N6-octanoyl-L-lysine <=> Dihydrolipoylprotein. [Glycine cleavage system H]-N6-octanoyl-L-lysine + [Fe-S] cluster scaffold protein carrying a [4Fe-4S]2+ cluster + 2 S-Adenosyl-L-methionine + 2 Reduced [2Fe-2S] ferredoxin + 8 H+ <=> Dihydrolipoylprotein + [Fe-S] cluster scaffold protein + 2 Hydrogen sulfide + 4 Fe2+ + 2 L-Methionine + 2 5'-Deoxyadenosine + 2 Oxidized [2Fe-2S] ferredoxin (R12424, EC 2.8.1.8). Catalysed by lipoyl synthase: lipA.

## Guanine ribonucleotide degradation, GMP => Urate (module M00959, complete in this genome)
1) GMP <=> Guanosine. GMP + H2O <=> Guanosine + Orthophosphate (R01227, EC 3.1.3.5, 3.1.3.-). Catalysed by 5'/3'-nucleotidase: surE; 5'-nucleotidase / UDP-sugar diphosphatase: JG479_11720, JG479_18000; GMP/IMP 5'-nucleotidase: yrfG.
2) Guanosine <=> Guanine. Guanosine + Orthophosphate <=> Guanine + alpha-D-Ribose 1-phosphate (R02147, EC 2.4.2.1). Catalysed by purine-nucleoside phosphorylase: deoD; purine-nucleoside/S-methyl-5'-thioadenosine phosphorylase / adenosine deaminase: pgeF; purine/pyrimidine-nucleoside phosphorylase: JG479_12495.
3) Guanine <=> Xanthine. Guanine + H2O <=> Xanthine + Ammonia (R01676, EC 3.5.4.3). Catalysed by guanine deaminase: guaD (JG479_19020).
4) Xanthine <=> Urate. Reaction R02103 (xdhA, xdhB), as in step 7 of module M00958.

## UDP-MurNAc biosynthesis, anhMurNAc => UDP-MurNAc (module M00996, complete in this genome)
1) 1,6-Anhydro-N-acetyl-beta-muramate <=> N-Acetylmuramic acid 6-phosphate. ATP + 1,6-Anhydro-N-acetyl-beta-muramate + H2O <=> ADP + N-Acetylmuramic acid 6-phosphate (R12755, EC 2.7.1.170). Catalysed by anhydro-N-acetylmuramic acid kinase: JG479_19575.
2) N-Acetylmuramic acid 6-phosphate <=> N-Acetylmuramate. N-Acetylmuramic acid 6-phosphate + H2O <=> N-Acetylmuramate + Orthophosphate (R11785, EC 3.1.3.105). Catalysed by N-acetyl-D-muramate 6-phosphate phosphatase: JG479_07425.
3) N-Acetylmuramate <=> N-Acetylmuramic acid alpha-1-phosphate. N-Acetylmuramate + ATP <=> N-Acetylmuramic acid alpha-1-phosphate + ADP (R11024, EC 2.7.1.221). Catalysed by N-acetylmuramate 1-kinase: JG479_02615.
4) N-Acetylmuramic acid alpha-1-phosphate <=> UDP-N-acetylmuramate. N-Acetylmuramic acid alpha-1-phosphate + UTP <=> UDP-N-acetylmuramate + Diphosphate (R11025, EC 2.7.7.99). Catalysed by N-acetyl-alpha-D-muramate 1-phosphate uridylyltransferase: JG479_02620.

## Serine biosynthesis, glycerate-3P => serine (module M00020, complete in this genome)
1) 3-Phospho-D-glycerate <=> 3-Phosphonooxypyruvate. 3-Phospho-D-glycerate + NAD+ <=> 3-Phosphonooxypyruvate + NADH + H+ (R01513, EC 1.1.1.95). Catalysed by D-3-phosphoglycerate dehydrogenase / 2-oxoglutarate reductase: serA (JG479_12525).
2) 3-Phosphonooxypyruvate <=> O-Phospho-L-serine. O-Phospho-L-serine + 2-Oxoglutarate <=> 3-Phosphonooxypyruvate + L-Glutamate (R04173, EC 2.6.1.52). Catalysed by phosphoserine aminotransferase: serC.
3) O-Phospho-L-serine <=> L-Serine. O-Phospho-L-serine + H2O <=> L-Serine + Orthophosphate (R00582, EC 3.1.3.3). Catalysed by phosphoserine phosphatase: serB (JG479_03945).

## Proline biosynthesis, glutamate => proline (module M00015, complete in this genome)
1) L-Glutamate <=> L-Glutamyl 5-phosphate. ATP + L-Glutamate <=> ADP + L-Glutamyl 5-phosphate (R00239, EC 2.7.2.11). Catalysed by glutamate 5-kinase: proB (JG479_03795), proB (JG479_14865).
2) L-Glutamyl 5-phosphate <=> L-Glutamate 5-semialdehyde. L-Glutamate 5-semialdehyde + Orthophosphate + NADP+ <=> L-Glutamyl 5-phosphate + NADPH + H+ (R03313, EC 1.2.1.41). Catalysed by glutamate-5-semialdehyde dehydrogenase: JG479_14860.
3) L-Glutamate 5-semialdehyde <=> (S)-1-Pyrroline-5-carboxylate. L-Glutamate 5-semialdehyde <=> (S)-1-Pyrroline-5-carboxylate + H2O (R03314). Non-enzymatic.
4) (S)-1-Pyrroline-5-carboxylate <=> L-Proline. L-Proline + NADP+ <=> (S)-1-Pyrroline-5-carboxylate + NADPH + H+ (R01251, EC 1.5.1.2). Catalysed by pyrroline-5-carboxylate reductase: JG479_13935.

## UDP-Glc biosynthesis, Glc => UDP-Glc (module M00549, complete in this genome)
1) alpha-D-Glucose <=> alpha-D-Glucose 6-phosphate. ATP + alpha-D-Glucose <=> ADP + alpha-D-Glucose 6-phosphate (R01786, EC 2.7.1.2). Catalysed by glucokinase: glk (JG479_07060).
2) alpha-D-Glucose 6-phosphate <=> D-Glucose 1-phosphate. D-Glucose 1-phosphate <=> alpha-D-Glucose 6-phosphate (R00959, EC 5.4.2.2). Catalysed by phosphoglucomutase: JG479_08285.
3) D-Glucose 1-phosphate <=> UDP-glucose. Reaction R00289 (galU), as in step 1 of module M00854.

## Betaine biosynthesis, choline => betaine (module M00555, complete in this genome)
1) Choline <=> Betaine aldehyde. Choline + Acceptor <=> Betaine aldehyde + Reduced acceptor (R01025, EC 1.1.99.1). Catalysed by choline dehydrogenase: betA (JG479_17515).
2) Betaine aldehyde <=> Betaine. Betaine aldehyde + NAD+ + H2O <=> Betaine + NADH + 2 H+ (R02565, EC 1.2.1.8). Catalysed by betaine-aldehyde dehydrogenase: betB (JG479_17510). Alternatively: Betaine aldehyde + NADP+ + H2O <=> Betaine + NADPH + 2 H+ (R02566, EC 1.2.1.8). Catalysed by betaine-aldehyde dehydrogenase: betB.

## Phosphatidylethanolamine (PE) biosynthesis, PA => PS => PE (module M00093, complete in this genome)
1) Phosphatidate <=> CDP-diacylglycerol. CTP + Phosphatidate <=> Diphosphate + CDP-diacylglycerol (R01799, EC 2.7.7.41). Catalysed by phosphatidate cytidylyltransferase: JG479_05230.
2) CDP-diacylglycerol <=> Phosphatidylserine. CDP-diacylglycerol + L-Serine <=> CMP + Phosphatidylserine (R01800, EC 2.7.8.8). Catalysed by CDP-diacylglycerol---serine O-phosphatidyltransferase: pssA (JG479_08730).
3) Phosphatidylserine <=> Phosphatidylethanolamine. Phosphatidylserine <=> Phosphatidylethanolamine + CO2 (R02055, EC 4.1.1.65). Catalysed by phosphatidylserine decarboxylase: psd (JG479_02770).

## Arginine biosynthesis, ornithine => arginine (module M00844, complete in this genome)
1) Carbamoyl phosphate + L-Ornithine <=> L-Citrulline. Carbamoyl phosphate + L-Ornithine <=> Orthophosphate + L-Citrulline (R01398, EC 2.1.3.3). Catalysed by ornithine carbamoyltransferase: JG479_03980.
2) L-Citrulline + L-Aspartate <=> N-(L-Arginino)succinate. ATP + L-Citrulline + L-Aspartate <=> AMP + Diphosphate + N-(L-Arginino)succinate (R01954, EC 6.3.4.5). Catalysed by argininosuccinate synthase: JG479_03985.
3) N-(L-Arginino)succinate <=> L-Arginine + Fumarate. N-(L-Arginino)succinate <=> Fumarate + L-Arginine (R01086, EC 4.3.2.1). Catalysed by argininosuccinate lyase / amino-acid N-acetyltransferase: argH.

## Glutathione biosynthesis, glutamate => glutathione (module M00118, complete in this genome)
1) L-Glutamate <=> gamma-L-Glutamyl-L-cysteine. ATP + L-Glutamate + L-Cysteine <=> ADP + Orthophosphate + gamma-L-Glutamyl-L-cysteine (R00894, EC 6.3.2.2). Catalysed by glutamate---cysteine ligase: JG479_11510.
2) gamma-L-Glutamyl-L-cysteine <=> Glutathione. ATP + gamma-L-Glutamyl-L-cysteine + Glycine <=> ADP + Orthophosphate + Glutathione (R00497, EC 6.3.2.3). Catalysed by glutathione synthase: gshB (JG479_13905).

## Phosphate acetyltransferase-acetate kinase pathway, acetyl-CoA => acetate (module M00579, complete in this genome)
1) Acetyl-CoA <=> Acetyl phosphate. Acetyl-CoA + Orthophosphate <=> CoA + Acetyl phosphate (R00230, EC 2.3.1.8). Catalysed by phosphate acetyltransferase: pta (JG479_06930).
2) Acetyl phosphate <=> Acetate. ATP + Acetate <=> ADP + Acetyl phosphate (R00315, EC 2.7.2.1). Catalysed by acetate kinase: JG479_06935.

## Glycogen degradation, glycogen => glucose-6P (module M00855, complete in this genome)
1) Starch <=> D-Glucose 1-phosphate. Starch + Orthophosphate <=> Amylose + D-Glucose 1-phosphate (R02111, EC 2.4.1.1). Catalysed by glycogen phosphorylase: JG479_17425; 4-alpha-glucanotransferase: malQ (JG479_17440); pullulanase: JG479_15325.
2) D-Glucose 1-phosphate <=> D-Glucose 6-phosphate (R08639, EC 5.4.2.2). Catalysed by phosphoglucomutase: JG479_08285.

## Proline degradation, proline => glutamate (module M00970, complete in this genome)
1) L-Proline <=> (S)-1-Pyrroline-5-carboxylate. L-Proline + Quinone <=> (S)-1-Pyrroline-5-carboxylate + Hydroquinone (R01253, EC 1.5.5.2). Catalysed by RHH-type transcriptional regulator, proline utilization regulon repressor / proline dehydrogenase / delta 1-pyrroline-5-carboxylate dehydrogenase: putA (JG479_04105).
2) (S)-1-Pyrroline-5-carboxylate <=> L-Glutamate 5-semialdehyde. L-Glutamate 5-semialdehyde <=> (S)-1-Pyrroline-5-carboxylate + H2O (R03314). Non-enzymatic.
3) L-Glutamate 5-semialdehyde <=> L-Glutamate. L-Glutamate 5-semialdehyde + NADP+ + H2O <=> L-Glutamate + NADPH + H+ (R13148, EC 1.2.1.88). Catalysed by RHH-type transcriptional regulator, proline utilization regulon repressor / proline dehydrogenase / delta 1-pyrroline-5-carboxylate dehydrogenase: putA.

## UDP-GlcA/GalA biosynthesis, UDP-Glc => UDP-GlcA => UDP-GalA (module M00999, complete in this genome)
1) UDP-glucose <=> UDP-glucuronate. UDP-glucose + H2O + 2 NAD+ <=> UDP-glucuronate + 2 NADH + 2 H+ (R00286, EC 1.1.1.22). Catalysed by UDPglucose 6-dehydrogenase: JG479_02410, JG479_02565.
2) UDP-glucuronate <=> UDP-D-galacturonate (R01385, EC 5.1.3.6). Catalysed by UDP-glucuronate 4-epimerase: JG479_06535.

## Reductive pentose phosphate cycle (Calvin cycle) (module M00165, partly present)
1) CO2 + D-Ribulose 1,5-bisphosphate <=> 3-Phospho-D-glycerate. Reaction R00024. No gene is listed for this step.
2) 3-Phospho-D-glycerate <=> 3-Phospho-D-glyceroyl phosphate. Reaction R01512 (JG479_12975), as in step 4 of module M00003.
3) 3-Phospho-D-glyceroyl phosphate <=> D-Glyceraldehyde 3-phosphate. Reaction R01061 (JG479_05935, gap), as in step 5 of module M00003.
4) D-Glyceraldehyde 3-phosphate <=> Glycerone phosphate. Reaction R01015 (JG479_04930), as in step 6 of module M00003.
5) D-Glyceraldehyde 3-phosphate + Glycerone phosphate <=> D-Fructose 1,6-bisphosphate. Reaction R01068 (fbaA, JG479_12970), as in step 7 of module M00003.
6) D-Fructose 1,6-bisphosphate <=> D-Fructose 6-phosphate. Reaction R00762 (JG479_10425, JG479_14060), as in step 8 of module M00003.
7) D-Fructose 6-phosphate + D-Glyceraldehyde 3-phosphate <=> D-Erythrose 4-phosphate + D-Xylulose 5-phosphate. Reaction R01067 (tkt), as in step 8 of module M00004.
8) D-Erythrose 4-phosphate + Glycerone phosphate <=> Sedoheptulose 1,7-bisphosphate. Sedoheptulose 1,7-bisphosphate <=> Glycerone phosphate + D-Erythrose 4-phosphate (R01829, EC 4.1.2.13). Catalysed by fructose-bisphosphate aldolase, class II: fbaA, JG479_12970.
9) From the product of step 7: D-Erythrose 4-phosphate + D-Fructose 6-phosphate <=> Sedoheptulose 7-phosphate + D-Glyceraldehyde 3-phosphate. Reaction R08575 (tal), as in step 7 of module M00004.
10) From the product of step 8: Sedoheptulose 1,7-bisphosphate <=> Sedoheptulose 7-phosphate. Reaction R01845. No gene is listed for this step.
11) Sedoheptulose 7-phosphate + D-Glyceraldehyde 3-phosphate <=> D-Ribose 5-phosphate + D-Xylulose 5-phosphate. Reaction R01641 (tkt), as in step 6 of module M00004.
12) D-Ribose 5-phosphate <=> D-Ribulose 5-phosphate. Reaction R01056 (rpiA), as in step 5 of module M00004.
13) From the product of step 11: D-Xylulose 5-phosphate <=> D-Ribulose 5-phosphate. Reaction R01529 (rpe), as in step 4 of module M00004.
14) D-Ribulose 5-phosphate <=> D-Ribulose 1,5-bisphosphate. ATP + D-Ribulose 5-phosphate <=> ADP + D-Ribulose 1,5-bisphosphate (R01523, EC 2.7.1.19). Catalysed by phosphoribulokinase: JG479_03195.

## Methionine salvage pathway (module M00034, partly present)
1) L-Methionine <=> S-Adenosyl-L-methionine. Orthophosphate + Diphosphate + S-Adenosyl-L-methionine <=> ATP + L-Methionine + H2O (R00177, EC 2.5.1.6). Catalysed by S-adenosylmethionine synthetase: JG479_12505.
2) S-Adenosyl-L-methionine <=> S-Adenosylmethioninamine. Reaction R00178 (speD), as in step 3 of module M00133.
3) S-Adenosylmethioninamine <=> 5'-Methylthioadenosine. Reaction R01920 (JG479_00220, JG479_00830, speE, JG479_19870), as in step 4 of module M00133.
4) 5'-Methylthioadenosine <=> 5-Methylthio-D-ribose. 5'-Methylthioadenosine + H2O <=> Adenine + 5-Methylthio-D-ribose (R01401, EC 3.2.2.9). Catalysed by adenosylhomocysteine nucleosidase: mtnN (JG479_13450).
5) 5-Methylthio-D-ribose <=> S-Methyl-5-thio-D-ribose 1-phosphate. ATP + 5-Methylthio-D-ribose <=> ADP + S-Methyl-5-thio-D-ribose 1-phosphate (R04143, EC 2.7.1.100). Catalysed by 5-methylthioribose kinase: mtnK (JG479_00520).
* Alternative to steps 4-5: 5'-Methylthioadenosine <=> S-Methyl-5-thio-D-ribose 1-phosphate. 5'-Methylthioadenosine + Orthophosphate <=> Adenine + S-Methyl-5-thio-D-ribose 1-phosphate (R01402, EC 2.4.2.28). Catalysed by purine-nucleoside/S-methyl-5'-thioadenosine phosphorylase / adenosine deaminase: pgeF.
6) S-Methyl-5-thio-D-ribose 1-phosphate <=> S-Methyl-5-thio-D-ribulose 1-phosphate (R04420, EC 5.3.1.23). Catalysed by methylthioribose-1-phosphate isomerase: mtnA (JG479_00525).
7) S-Methyl-5-thio-D-ribulose 1-phosphate <=> 2,3-Diketo-5-methylthiopentyl-1-phosphate. S-Methyl-5-thio-D-ribulose 1-phosphate <=> 2,3-Diketo-5-methylthiopentyl-1-phosphate + H2O (R07392, EC 4.2.1.109). Catalysed by methylthioribulose-1-phosphate dehydratase: JG479_00545.
8) 2,3-Diketo-5-methylthiopentyl-1-phosphate <=> 2-Hydroxy-3-keto-5-methylthiopentenyl-1-phosphate. Reaction R07393. No gene is listed for this step.
9) 2-Hydroxy-3-keto-5-methylthiopentenyl-1-phosphate <=> 1,2-Dihydroxy-5-(methylthio)pent-1-en-3-one. Reaction R07394. No gene is listed for this step.
* Alternative to steps 8-9: 2,3-Diketo-5-methylthiopentyl-1-phosphate <=> 1,2-Dihydroxy-5-(methylthio)pent-1-en-3-one. 2,3-Diketo-5-methylthiopentyl-1-phosphate + H2O <=> 1,2-Dihydroxy-5-(methylthio)pent-1-en-3-one + Orthophosphate (R07395, EC 3.1.3.77). Catalysed by enolase-phosphatase E1: mtnC (JG479_00540).
10) 1,2-Dihydroxy-5-(methylthio)pent-1-en-3-one <=> 4-Methylthio-2-oxobutanoic acid. 1,2-Dihydroxy-5-(methylthio)pent-1-en-3-one + Oxygen <=> 4-Methylthio-2-oxobutanoic acid + Formate (R07364, EC 1.13.11.54). Catalysed by 1,2-dihydroxy-3-keto-5-methylthiopentene dioxygenase: JG479_00535.
11) 4-Methylthio-2-oxobutanoic acid => L-Methionine. Reaction R07396 or R12507. No gene is listed for this step.

## De novo purine biosynthesis, PRPP + glutamine => IMP (module M00048, partly present)
1) 5-Phospho-alpha-D-ribose 1-diphosphate + L-Glutamine <=> 5-Phosphoribosylamine. 5-Phosphoribosylamine + Diphosphate + L-Glutamate <=> L-Glutamine + 5-Phospho-alpha-D-ribose 1-diphosphate + H2O (R01072, EC 2.4.2.14). Catalysed by amidophosphoribosyltransferase: purF (JG479_05010).
2) 5-Phosphoribosylamine <=> 5'-Phosphoribosylglycinamide. ATP + 5-Phosphoribosylamine + Glycine <=> ADP + Orthophosphate + 5'-Phosphoribosylglycinamide (R04144, EC 6.3.4.13). Catalysed by phosphoribosylamine---glycine ligase: purD (JG479_14535).
3) 5'-Phosphoribosylglycinamide <=> 5'-Phosphoribosyl-N-formylglycinamide. Reaction R04325 or R06974. No gene is listed for this step.
4) 5'-Phosphoribosyl-N-formylglycinamide <=> 2-(Formamido)-N1-(5'-phosphoribosyl)acetamidine. ATP + 5'-Phosphoribosyl-N-formylglycinamide + L-Glutamine + H2O <=> ADP + Orthophosphate + 2-(Formamido)-N1-(5'-phosphoribosyl)acetamidine + L-Glutamate (R04463, EC 6.3.5.3). Catalysed by phosphoribosylformylglycinamidine synthase: purL (JG479_12720).
5) 2-(Formamido)-N1-(5'-phosphoribosyl)acetamidine <=> Aminoimidazole ribotide. Reaction R04208. No gene is listed for this step.
6) Aminoimidazole ribotide <=> 5-Carboxyamino-1-(5-phospho-D-ribosyl)imidazole. ATP + Aminoimidazole ribotide + HCO3- <=> ADP + Orthophosphate + 5-Carboxyamino-1-(5-phospho-D-ribosyl)imidazole (R07404, EC 6.3.4.18). Catalysed by 5-(carboxyamino)imidazole ribonucleotide synthase: JG479_07970.
7) 5-Carboxyamino-1-(5-phospho-D-ribosyl)imidazole <=> 1-(5-Phospho-D-ribosyl)-5-amino-4-imidazolecarboxylate (R07405, EC 5.4.99.18). Catalysed by 5-(carboxyamino)imidazole ribonucleotide mutase: purE (JG479_07975).
8) 1-(5-Phospho-D-ribosyl)-5-amino-4-imidazolecarboxylate <=> 1-(5'-Phosphoribosyl)-5-amino-4-(N-succinocarboxamide)-imidazole. ATP + 1-(5-Phospho-D-ribosyl)-5-amino-4-imidazolecarboxylate + L-Aspartate <=> ADP + Orthophosphate + 1-(5'-Phosphoribosyl)-5-amino-4-(N-succinocarboxamide)-imidazole (R04591, EC 6.3.2.6). Catalysed by phosphoribosylaminoimidazole-succinocarboxamide synthase: JG479_14105.
9) 1-(5'-Phosphoribosyl)-5-amino-4-(N-succinocarboxamide)-imidazole <=> 1-(5'-Phosphoribosyl)-5-amino-4-imidazolecarboxamide. 1-(5'-Phosphoribosyl)-5-amino-4-(N-succinocarboxamide)-imidazole <=> Fumarate + 1-(5'-Phosphoribosyl)-5-amino-4-imidazolecarboxamide (R04559, EC 4.3.2.2). Catalysed by adenylosuccinate lyase: purB.
10) 1-(5'-Phosphoribosyl)-5-amino-4-imidazolecarboxamide <=> 1-(5'-Phosphoribosyl)-5-formamido-4-imidazolecarboxamide. 10-Formyltetrahydrofolate + 1-(5'-Phosphoribosyl)-5-amino-4-imidazolecarboxamide <=> Tetrahydrofolate + 1-(5'-Phosphoribosyl)-5-formamido-4-imidazolecarboxamide (R04560, EC 2.1.2.3). Catalysed by phosphoribosylaminoimidazolecarboxamide formyltransferase / IMP cyclohydrolase: purH (JG479_14525).
